Pyrimidine synthesis in Bacteroides nov ERR2221300
Subsystem of AGORA2 Bacteroides nov ERR2221300, a genome-scale metabolic model of Bacteroides nov ERR2221300, version 2.01. It holds 12 reactions and 18 genes.

reaction | equation | compartment | EC | gene rule | PMID
CBPS: Carbamoyl-Phosphate Synthase (Glutamine-Hydrolysing) | 2 ATP + L-glutamine + Water + Bicarbonate => 2 ADP + Carbamoyl phosphate + L-glutamate + 2 proton + hydrogenphosphate | cytosol | 6.3.5.5 | (ERR2221300.contigs.RAST.CDS.466 or ERR2221300.contigs.RAST.CDS.3914) and ERR2221300.contigs.RAST.CDS.3915 | -
ASPCT: aspartate carbamoyltransferase | L-aspartate + Carbamoyl phosphate => N-Carbamoyl-L-aspartate + proton + hydrogenphosphate | cytosol | 2.1.3.2 | ERR2221300.contigs.RAST.CDS.2804 or ERR2221300.contigs.RAST.CDS.2805 | -
DHORTS: Dihydroorotase | (S)-dihydroorotate + Water <=> N-Carbamoyl-L-aspartate + proton | cytosol | 3.5.2.3 | ERR2221300.contigs.RAST.CDS.2731 | -
CTPS2: CTP Synthase (Glutamine) | ATP + L-glutamine + Water + UTP => ADP + CTP + L-glutamate + 2 proton + hydrogenphosphate | cytosol | 6.3.4.2 | ERR2221300.contigs.RAST.CDS.3077 | -
DHORD2: dihydoorotic acid dehydrogenase (quinone8) | (S)-dihydroorotate + Ubiquinone-8 => Orotate + Ubiquinol-8 | cytosol | 1.3.5.2 | ERR2221300.contigs.RAST.CDS.608 and ERR2221300.contigs.RAST.CDS.609 | -
OROTPT: Orotidine-5-phosphate pyrophosphate phosphoribosyltransferase | Orotate + 5-Phospho-alpha-D-ribose 1-diphosphate => Orotidine 5-phosphate + Diphosphate | cytosol | 2.4.2.10 | ERR2221300.contigs.RAST.CDS.720 | -
OMPDC: Orotidine-5-Phosphate Decarboxylase | proton + Orotidine 5-phosphate => Carbon dioxide + UMP | cytosol | 4.1.1.23 | ERR2221300.contigs.RAST.CDS.808 | -
DHORD5: dihydroorotic acid (menaquinone-8) | (S)-dihydroorotate + Menaquinone 8 => Menaquinol 8 + Orotate | cytosol | 1.3.5.2 | ERR2221300.contigs.RAST.CDS.608 and ERR2221300.contigs.RAST.CDS.609 | -
URIK1: Uridine Kinase (ATP:Uridine) | ATP + Uridine => ADP + proton + UMP | cytosol | 2.7.1.213, 2.7.1.48 | ERR2221300.contigs.RAST.CDS.672 or ERR2221300.contigs.RAST.CDS.2704 | -
URIK2: uridine kinase (GTP:Uridine) | GTP + Uridine => GDP + proton + UMP | cytosol | 2.7.1.48 | ERR2221300.contigs.RAST.CDS.2704 or ERR2221300.contigs.RAST.CDS.672 | -
URIK3: uridine kinase (ITP:Uridine) | ITP(3-) + Uridine => proton + IDP(3-) + UMP | cytosol | 2.7.1.48 | ERR2221300.contigs.RAST.CDS.2704 or ERR2221300.contigs.RAST.CDS.672 | -
YUMPS: yUMP synthetase | alpha-D-Ribose 5-phosphate + uracil <=> Water + Pseudouridine 5-phosphate | cytosol | 4.2.1.70 | (ERR2221300.contigs.RAST.CDS.2054 and ERR2221300.contigs.RAST.CDS.495) or (ERR2221300.contigs.RAST.CDS.742 and unknown genes and ERR2221300.contigs.RAST.CDS.1965 and ERR2221300.contigs.RAST.CDS.3386) | -

Genes: ERR2221300.contigs.RAST.CDS.2804, ERR2221300.contigs.RAST.CDS.2805, ERR2221300.contigs.RAST.CDS.466, ERR2221300.contigs.RAST.CDS.3914, ERR2221300.contigs.RAST.CDS.3915, ERR2221300.contigs.RAST.CDS.3077, ERR2221300.contigs.RAST.CDS.608, ERR2221300.contigs.RAST.CDS.609, ERR2221300.contigs.RAST.CDS.2731, ERR2221300.contigs.RAST.CDS.808, ERR2221300.contigs.RAST.CDS.720, ERR2221300.contigs.RAST.CDS.672, ERR2221300.contigs.RAST.CDS.2704, ERR2221300.contigs.RAST.CDS.2054, ERR2221300.contigs.RAST.CDS.495, ERR2221300.contigs.RAST.CDS.742, ERR2221300.contigs.RAST.CDS.1965, ERR2221300.contigs.RAST.CDS.3386